One subsystem of HOT1A3_2OrMore_nogap_model_SEED_model (wosnat/HOT1A3-model), a genome-scale metabolic model of an organism or community that the file does not name: 8 reactions and 9 genes.
The model file names no subsystems; reactions are grouped by the subsystem or pathway that their identifiers have in BiGG, VMH, KEGG or MetaCyc, so a group may be only a fragment of its pathway.

1. D-Fructose 1-phosphate D-glyceraldehyde-3-phosphate-lyase, EC 4.1.2.13
   D-fructose-1-phosphate <=> Glycerone-phosphate + D-Glyceraldehyde  (cytosol_0)
   Genes: ACZ81_RS03955

2. GDP-L-fucose:NADP+ 4-oxidoreductase (3,5-epimerizing), EC 1.1.1.271
   NADP + GDP-L-fucose <=> NADPH + H+ + GDP-4-dehydro-D-rhamnose  (cytosol_0)
   Genes: ACZ81_RS17085

3. alpha-D-mannosyl-3-phosphoglycerate phosphohydrolase, EC 3.1.3.70
   H2O + 2-(alpha-D-Mannosyl)-3-phosphoglycerate => Phosphate + H+ + alpha-Mannosylglycerate  (cytosol_0)
   Genes: ACZ81_RS10865

4. D-Mannose 6-phosphate 1,6-phosphomutase, EC 5.4.2.8
   D-mannose-6-phosphate <=> D-Mannose1-phosphate  (cytosol_0)
   Genes: ACZ81_RS09755 or ACZ81_RS17260

5. GTP:alpha-D-mannose-1-phosphate guanylyltransferase, EC 2.7.7.13
   GTP + D-Mannose1-phosphate => PPi + GDP-mannose  (cytosol_0)
   Genes: ACZ81_RS07965 or ACZ81_RS17255

6. GDP mannose 4 6 hydro lyase GDP 4 dehydro 6 deoxy D mannose forming, EC 4.2.1.47
   GDP-mannose => H2O + GDP-4-dehydro-D-rhamnose  (cytosol_0)
   Genes: ACZ81_RS17155

7. ATP:D-fructose 6-phosphotransferase, EC 2.7.1.1, 2.7.1.4
   ATP + D-Fructose => ADP + H+ + 6-O-phosphonato-beta-D-fructofuranose  (cytosol_0)
   Genes: ACZ81_RS18205

8. D-mannose-6-phosphate aldose-ketose-isomerase, EC 5.3.1.8
   D-mannose-6-phosphate <=> 6-O-phosphonato-beta-D-fructofuranose  (cytosol_0)
   Genes: ACZ81_RS17255 or ACZ81_RS07965

Subsystem: Fructose and mannose metabolism